AGORA2 Ruminococcus bicirculans ERR1022408: Glyoxylate and dicarboxylate metabolism
Organism: Ruminococcus bicirculans ERR1022408
3 reactions and 5 genes.

- proton + (S)-lactaldehyde + Nicotinamide adenine dinucleotide - reduced <=> (S)-propane-1,2-diol + Nicotinamide adenine dinucleotide in the cytosol. lacaldehyde reductase (S-propane-1,2-diol forming) (EC 1.1.1.77), encoded by ERR1022408.contigs.RAST.CDS.993.
- 2-phosphonatoglycolate(3-) + Water => glycolate + hydrogenphosphate in the cytosol. Phosphoglycolate Phosphatase (EC 3.1.3.18), encoded by ERR1022408.contigs.RAST.CDS.2273 or ERR1022408.contigs.RAST.CDS.1305.
- L-tartrate => Water + Oxaloacetate in the cytosol. L(+)-tartrate dehydratase (EC 4.2.1.32), encoded by ERR1022408.contigs.RAST.CDS.350 or ERR1022408.contigs.RAST.CDS.2377.

Genes: ERR1022408.contigs.RAST.CDS.993, ERR1022408.contigs.RAST.CDS.2273, ERR1022408.contigs.RAST.CDS.1305, ERR1022408.contigs.RAST.CDS.350, ERR1022408.contigs.RAST.CDS.2377